Ether lipid metabolism in Homo sapiens
Subsystem of model_modified (SysBioChalmers/EnzymeConstrained_humanModels), a genome-scale metabolic model of Homo sapiens. It holds 9 reactions and 25 genes.

- 2 H+ + 2 NADPH + palmitoyl-CoA -> CoA + hexadecanol + 2 NADP+ in the peroxisome. HMR_0703 (EC 1.2.1.2), encoded by FAR1. PMID 15220348.
- 2-acyl-1-alkyl-sn-glycero-3-phosphate + H2O -> 1-alkyl-2-acylglycerol + Pi in the cytosol. HMR_7598 (EC 3.1.3.4), encoded by PLPP1 or LPIN2 or PLPPR2 or LPIN3 or LPIN1 or PLPP2 or PLPP5 or PLPP3 or PLPP4.
- 1-alkyl-2-acylglycerol + CDP-choline -> 1-radyl-2-acyl-sn-glycero-3-phosphocholine + CMP in the cytosol. HMR_7600 (EC 2.7.8.2), encoded by CHPT1 or CEPT1.
- 1-radyl-2-acyl-sn-glycero-3-phosphocholine + H2O -> 1-organyl-2-lyso-sn-glycero-3-phosphocholine + fatty acid-LD-TG2 pool in the cytosol. HMR_7615 (EC 3.1.1.4), encoded by PLA2G4C or PLA2G4A or PLA2G12A or PLB1 or JMJD7-PLA2G4B or PLAAT3 or PLA2G6 or PLA2G4B.
- 1-organyl-2-lyso-sn-glycero-3-phosphocholine + acyl-CoA-LD-TG2 pool -> 1-radyl-2-acyl-sn-glycero-3-phosphocholine + CoA in the cytosol. HMR_7614 (EC 2.3.1.23), encoded by LPCAT2 or LPCAT3 or LPCAT1 or LPCAT4.
- 1-alkenyl-2-acylglycerol + CDP-ethanolamine <-> CMP + O-1-alk-1-enyl-2-acyl-sn-glycero-3-phosphoethanolamine in the cytosol. HMR_7604 (EC 2.7.8.1), encoded by CEPT1 or SELENOI.
- H2O + O-1-alk-1-enyl-2-acyl-sn-glycero-3-phosphoethanolamine -> 1-(1-alkenyl)-sn-glycero-3-phosphoethanolamine + fatty acid-LD-TG2 pool in the cytosol. HMR_7603 (EC 3.1.1.4), encoded by PLA2G4C or PLA2G4A or PLA2G12A or PLB1 or JMJD7-PLA2G4B or PLAAT3 or PLA2G6 or PLA2G4B.
- 1-(1-alkenyl)-sn-glycero-3-phosphoethanolamine + acyl-CoA-LD-TG2 pool -> CoA + O-1-alk-1-enyl-2-acyl-sn-glycero-3-phosphoethanolamine in the cytosol. HMR_7602 (EC 2.3.1.23), encoded by LPCAT2 or LPCAT3 or LPCAT1 or LPCAT4.
- 1-alkyl-2-acetyl-sn-glycerol + CDP-choline <-> 2-acetyl-1-alkyl-sn-glycero-3-phosphocholine + CMP in the cytosol. HMR_7610 (EC 2.7.8.2), encoded by CHPT1 or CEPT1.